Pathway: Amino sugar and nucleotide sugar metabolism - Mycoplasma suis KI3806
KEGG pathway msk00520
Organism: Mycoplasma suis KI3806 (Prokaryotes > Bacteria > Mycoplasmatota > Mycoplasma)
Derived from the reference map by orthology, which does not show that the pathway is active here.
Only part of this genome's gene assignments is listed here.
Class: Metabolism > Glycan biosynthesis and metabolism

Reactions
- D-Mannose 6-phosphate <=> D-Mannose 1-phosphate (R01818, EC 5.4.2.8). Catalysed by phosphomannomutase: manB (MSUIS_00300).
- N-Acetyl-D-glucosamine => N-Acetyl-D-glucosamine 6-phosphate. Protein N(pi)-phospho-L-histidine + N-Acetyl-D-glucosamine <=> Protein histidine + N-Acetyl-D-glucosamine 6-phosphate (R05199, EC 2.7.1.193). Catalysed by sugar PTS system EIIA component: crr (MSUIS_00120).
- N-Acetylmuramate => N-Acetylmuramic acid 6-phosphate. N-Acetylmuramate + Protein N(pi)-phospho-L-histidine <=> N-Acetylmuramic acid 6-phosphate + Protein histidine (R08559, EC 2.7.1.192). Catalysed by sugar PTS system EIIA component: crr.
- alpha-D-Glucose 6-phosphate <=> beta-D-Fructose 6-phosphate (R02740, EC 5.3.1.9). Catalysed by glucose-6-phosphate isomerase: pgi (MSUIS_00140).
- alpha-D-Glucose 6-phosphate <=> D-Fructose 6-phosphate (R13199, EC 5.3.1.9). Catalysed by glucose-6-phosphate isomerase: pgi.
- D-Glucose => alpha-D-Glucose 6-phosphate. Protein N(pi)-phospho-L-histidine + D-Glucose <=> Protein histidine + alpha-D-Glucose 6-phosphate (R02738, EC 2.7.1.199). Catalysed by sugar PTS system EIIA component: crr.
